One subsystem of AGORA 1.03 Staphylococcus vitulinus F1028, a genome-scale metabolic model of Staphylococcus vitulinus F1028: 10 reactions and 3 genes.

reaction | equation | compartment | EC | gene rule | PMID
Cobinamide adenyltransferase | ATP + Cobinamide + H+ ⇌ Adenosyl cobinamide + triphosphate(5-) | cytosol | 2.5.1.17 | unknown gene | -
Adenosyl cobinamide kinase | Adenosyl cobinamide + ATP → Adenosyl cobinamide phosphate + ADP + H+ | cytosol | 2.7.1.156 | unknown gene | -
Adenosyl cobinamide phosphate guanyltransferase | Adenosyl cobinamide phosphate + GTP + H+ → Adenosine-GDP-cobinamide + Diphosphate | cytosol | 2.7.7.62 | unknown gene | -
Adenosylcobalamin 5-phosphate synthase | Adenosine-GDP-cobinamide + N1-(alpha-D-ribosyl)-5,6-dimethylbenzimidazole → Adenosylcobalamin + GMP + H+ | cytosol | 2.7.8.26 | unknown gene | -
Precorrin-5 C1-methyltransferase, step 1 | cobalt-precorrin 5 + H2O → acetaldehyde + Cobalt-precorrin-5b + H+ | cytosol | - | g.25042.CDS.2290 | -
alpha-ribazole 5-phosphate phosphatase | N1-(5-Phospho-alpha-D-ribosyl)-5,6-dimethylbenzimidazole + H2O → phosphate + N1-(alpha-D-ribosyl)-5,6-dimethylbenzimidazole | cytosol | 3.1.3.73 | unknown gene | -
S adenosyl L methionine uroporphyrinogen III C methyltransferase | S-Adenosyl-L-methionine + Uroporphyrinogen III ⇌ S-Adenosyl-L-homocysteine + H+ + Precorrin 1 | cytosol | - | g.25042.CDS.1494 | -
S adenosyl L methionine precorrin 1 C methyltransferase | S-Adenosyl-L-methionine + Precorrin 1 ⇌ S-Adenosyl-L-homocysteine + dihydrosirohydrochlorin | cytosol | - | g.25042.CDS.1494 | -
sirohydrochlorin dehydrogenase (NAD) | dihydrosirohydrochlorin + NAD+ → H+ + NADH + sirohydrochlorin | cytosol | 1.3.1.76 | unknown gene | -
sirohydrochlorin ferrochelatase | Fe2+ + sirohydrochlorin → 3 H+ + Siroheme | cytosol | 4.99.1.4 | g.25042.CDS.1239 | -

Genes: g.25042.CDS.2290, g.25042.CDS.1494, g.25042.CDS.1239

Subsystem: Vitamin B12 metabolism